SRR9205638.asm1 (Gibbons-Lab/2021_microbiome_course_data): Lysine biosynthesis
Organism: an organism or community that the file does not name
7 reactions and 6 genes.
The model file names no subsystems; reactions are grouped by the subsystem or pathway that their identifiers have in BiGG, VMH, KEGG or MetaCyc, so a group may be only a fragment of its pathway.

- 2,3-Dihydrodipicolinate + H+ + Nicotinamide adenine dinucleotide - reduced -> Nicotinamide adenine dinucleotide + 2,3,4,5-Tetrahydrodipicolinate in the cytosol. Dihydrodipicolinate reductase (NADH) reversible (EC 1.3.1.26), encoded by k141_53_176.
- Acetyl-CoA + H2O + 2,3,4,5-Tetrahydrodipicolinate <-> Coenzyme A + N-Acetyl-L-2-amino-6-oxopimelate in the cytosol. L-2,3,4,5-tetrahydrodipicolinate N2-acetyltransferase (EC 2.3.1.-, 2.3.1.89), encoded by k141_30_18 or k141_34_4.
- L-Glutamate + N-Acetyl-L-2-amino-6-oxopimelate <-> 2-Oxoglutarate + N6-Acetyl-LL-2,6-diaminoheptanedioate in the cytosol. E N-acetyl-L,L-diaminopimelate aminotransferase (EC 2.6.1.-), encoded by k141_19_320.
- Acetyl-CoA + 2-Oxoglutarate + H2O + 2 H+ <-> Coenzyme A + 2 Hydroxybutane 1 2 4 tricarboxylate C7H7O7 in the cytosol. AACT, encoded by k141_65_38.
- 2 Hydroxybutane 1 2 4 tricarboxylate C7H7O7 <-> Homoisocitrate C7H7O7 in the cytosol. HCITI, no gene assigned.
- Homoisocitrate C7H7O7 + Nicotinamide adenine dinucleotide <-> 2 Oxoadipate + CO2 + 3 H+ + Nicotinamide adenine dinucleotide - reduced in the cytosol. HICITD, encoded by k141_65_38.
- H2O + N6-Acetyl-LL-2,6-diaminoheptanedioate <-> LL-2,6-Diaminoheptanedioate + Acetate in the cytosol. N-acetyl-L,L-diaminopimelate deacetylase (EC 3.5.1.47), encoded by k141_61_514.